One subsystem of AGORA2 Roseburia nov ERR2221407, a genome-scale metabolic model of Roseburia nov ERR2221407, version 2.01: 11 reactions and 12 genes.

1. 3-deoxy-D-arabino-heptulosonate 7-phosphate synthetase, EC 4.1.2.15
   D-Erythrose 4-phosphate + H2O + Phosphoenolpyruvate => 2-Dehydro-3-deoxy-D-arabino-heptonate 7-phosphate + phosphate  (cytosol)
   Genes: ERR2221407.contigs.RAST.CDS.3655 and unknown genes

2. 3-dehydroquinate synthase, EC 4.2.3.4
   2-Dehydro-3-deoxy-D-arabino-heptonate 7-phosphate => 3-Dehydroquinate + phosphate  (cytosol)
   Genes: ERR2221407.contigs.RAST.CDS.1736

3. 3-dehydroquinate dehydratase, irreversible, EC 4.2.1.10
   3-Dehydroquinate => 3-Dehydroshikimate + H2O  (cytosol)
   Genes: ERR2221407.contigs.RAST.CDS.3654

4. shikimate dehydrogenase, EC 1.1.1.25
   3-Dehydroshikimate + H+ + NADPH <=> NADP+ + Shikimate  (cytosol)
   Genes: ERR2221407.contigs.RAST.CDS.1977

5. shikimate kinase, EC 2.7.1.71
   ATP + Shikimate => ADP + H+ + Shikimate 5-phosphate  (cytosol)
   Genes: ERR2221407.contigs.RAST.CDS.1426

6. 3-phosphoshikimate 1-carboxyvinyltransferase, EC 2.5.1.19
   Phosphoenolpyruvate + Shikimate 5-phosphate <=> 5-O-(1-Carboxyvinyl)-3-phosphoshikimate + phosphate  (cytosol)
   Genes: ERR2221407.contigs.RAST.CDS.3041

7. chorismate synthase, EC 4.2.3.5
   5-O-(1-Carboxyvinyl)-3-phosphoshikimate => chorismate + phosphate  (cytosol)
   Genes: ERR2221407.contigs.RAST.CDS.2095

8. 4-hydroxy-2-oxopentanoate aldolase, EC 4.1.3.39
   4-Hydroxy-2-oxopentanoate => Acetaldehyde + Pyruvate  (cytosol)
   Genes: ERR2221407.contigs.RAST.CDS.2457

9. L-arogenate:2-oxoglutarate aminotransferase, EC 2.6.1.57
   L-Arogenate + Oxaloacetate <=> L-aspartate + Prephenate  (cytosol)
   Genes: ERR2221407.contigs.RAST.CDS.1956

10. prephenate dehydratase, EC 4.2.1.51
   H+ + Prephenate => CO2 + H2O + keto-phenylpyruvate  (cytosol)
   Genes: ERR2221407.contigs.RAST.CDS.3434

11. Phenylalanine Transaminase, EC 2.6.1.1, 2.6.1.42, 2.6.1.5, 2.6.1.57, 2.6.1.58, 2.6.1.9
   2-Oxoglutarate + L-phenylalanine <=> L-glutamate + keto-phenylpyruvate  (cytosol)
   Genes: ERR2221407.contigs.RAST.CDS.1956 or (unknown gene and (ERR2221407.contigs.RAST.CDS.2475 or ERR2221407.contigs.RAST.CDS.2144))

Genes: ERR2221407.contigs.RAST.CDS.2095, ERR2221407.contigs.RAST.CDS.3655, ERR2221407.contigs.RAST.CDS.1736, ERR2221407.contigs.RAST.CDS.3654, ERR2221407.contigs.RAST.CDS.2457, ERR2221407.contigs.RAST.CDS.1956, ERR2221407.contigs.RAST.CDS.2475, ERR2221407.contigs.RAST.CDS.2144, ERR2221407.contigs.RAST.CDS.3434, ERR2221407.contigs.RAST.CDS.3041, ERR2221407.contigs.RAST.CDS.1977, ERR2221407.contigs.RAST.CDS.1426

Subsystem: Phenylalanine metabolism